EMBL GEMs Prevotella brevis ATCC 19188, a genome-scale metabolic model of Prevotella brevis ATCC 19188: subsystems with one or two reactions
The model file names no subsystems; reactions are grouped by the subsystem or pathway that their identifiers have in BiGG, VMH, KEGG or MetaCyc, so a group may be only a fragment of its pathway.

Ubiquinone and other terpenoid-quinone biosynthesis
- 2-Oxoglutarate + H+ + Isochorismate → 2-Succinyl-6-hydroxy-2,4-cyclohexadiene-1-carboxylate + CO2 + Pyruvate in the cytosol. 2 succinyl 6 hydroxy 2 4 cyclohexadiene 1 carboxylate synthase (EC 2.2.1.9, 2.5.1.64, 4.1.1.71), encoded by WP_027455742.1.

PHAs Metabolism
- (R)-3-Hydroxytetradecanoyl-[acyl-carrier protein] + CoA ⇌ Acyl carrier protein + (R)-3-hydroxytetradecanoyl-coa in the cytosol. 3 Hydroxyacyl ACPCoA Transacylase, no gene assigned.
- 3-Oxotetradecanoyl-CoA + H+ + NADPH ⇌ NADP+ + (R)-3-hydroxytetradecanoyl-coa in the cytosol. 3R  3 Hydroxyacyl CoANADP oxidoreductase (EC 1.1.1.36), no gene assigned.

Pentose and glucuronate interconversions
- 2 H2O + Alpha-L-Arabinan (3 subunits) → 3 L-Arabinose in the extracellular space. Alpha-N-arabinofuranosidase, encoded by WP_044109949.1.

Lipids
- Acetyl-CoA + Decanoyl CoA ⇌ 3-Oxododecanoyl-CoA + CoA in the cytosol. Acetyl CoA C acyltransferase  decanoyl CoA (EC 2.3.1.16), no gene assigned.
- NAD+ + Decanoyl CoA ⇌ Trans-Dec-2-enoyl-CoA + H+ + NADH in the cytosol. Acyl CoA dehydrogenase  decanoyl CoA (EC 1.1.1, 1.3.99.3), encoded by WP_027449597.1.

Aminosugars metabolism
- N-Acetyl-D-glucosamine 6-phosphate ⇌ N-Acetyl-D-glucosamine 1-phosphate in the cytosol. Phosphoacetylglucosamine mutase (EC 5.4.2.3), no gene assigned.

Propanoate metabolism
- ATP + CoA + Propionate (n-C3:0) → AMP + Propanoyl-CoA + Diphosphate in the cytosol. Acetyl-CoA synthase (propionate) (EC 6.2.1.17), encoded by WP_027450606.1.

Nucleotides and nucleic acids
- ATP + Deoxycytidine → ADP + DCMP + H+ in the cytosol. Deoxycytidine kinase (EC 2.7.1.145, 2.7.1.213, 2.7.1.74), encoded by WP_027455486.1.

Nucleotides
- DAMP + DATP ⇌ 2 DADP in the cytosol. Adenylate kinase (d form), encoded by WP_027449929.1.

Coenzymes and prosthetic groups
- 5-amino-1-(5-phospho-D-ribosyl)imidazole + H2O → 4-Amino-5-hydroxymethyl-2-methylpyrimidine + Glycolaldehyde + 0.5 O2 + Phosphate in the cytosol. 4 amino 5 hydroxymethyl 2 methylpyrimidine synthetase, encoded by WP_027454534.1.

IMP Biosynthesis
- 5-amino-1-(5-phospho-D-ribosyl)imidazole + CO2 ⇌ 5-amino-1-(5-phospho-D-ribosyl)imidazole-4-carboxylate + H+ in the cytosol. Phosphoribosylaminoimidazole carboxylase (EC 4.1.1.21), encoded by WP_027454724.1.

Tryptophan metabolism
- H2O + NAD+ + Indole 3 acetaldehyde → 2 H+ + NADH + Indole 3 acetate in the cytosol. Aldehyde dehydrogenase (indole-3-acetaldehyde, NAD) (EC 1.2.1.3), no gene assigned.

Purine metabolism
- Allantoin [extracellular space] + H+ [extracellular space] ⇌ Allantoin [cytosol] + H+ [cytosol]. Allantoin transport in via proton symport, no gene assigned.
- ATP + Deoxyadenosine → ADP + DAMP + H+ in the cytosol. Deoxyadenosine kinase (EC 2.7.1.76), encoded by WP_027455486.1.

Phenylalanine, tyrosine and tryptophan biosynthesis
- Chorismate + Ammonium → Anthranilate + H+ + H2O + Pyruvate in the cytosol. Anthranilate synthase 2 (EC 4.1.3.27), encoded by WP_027449441.1 and WP_027456059.1.

Starch and sucrose metabolism
- H2O + Cellobiose → 2 D-Glucose in the cytosol. Beta-glucosidase (EC 3.2.1.74), encoded by WP_027455317.1.
- H2O + Maltose → 2 D-Glucose in the cytosol. Alpha glucosidase (EC 3.2.1.20), encoded by WP_027455233.1 or WP_027455236.1.

Aromatic Compound degradation
- CoA + 4 H+ + O-Succinylbenzoyl-CoA ⇌ Succinyl-CoA + Benzoyl-CoA in the cytosol. Benzoylsuccinyl-CoA thiolase, no gene assigned.
- 4 H+ + Succinyl-CoA + Benzoate ⇌ Succinate + Benzoyl-CoA in the cytosol. Succinyl:benzoate CoA transferase, no gene assigned.

Cellulose Metabolism
- 2 H2O + Cellulose (n=6 repeating units) → 3 Cellobiose in the cytosol. Celluase, no gene assigned.

Alternate Carbon and Nitrogen source, Amines and Polyamines Metabolism
- H2O + Choline sulfate → Choline + H+ + Sulfate in the cytosol. CHOLINE-SULFATASE-RXN (EC 3.1.6.6), encoded by WP_052357043.1.

Secondary transporters
- H+ [extracellular space] + Chorismate [extracellular space] ⇌ Chorismate [cytosol] + H+ [cytosol]. Chorismate transport inout via proton symport, no gene assigned.

Folate biosynthesis
- Dihydroneopterin → Glycolaldehyde + 2 Amino 4 hydroxy 6 hydroxymethyl 7 8 dihydropteridine in the cytosol. Dihydroneopterin aldolase, no gene assigned.
- Chorismate + Ammonium → 4-amino-4-deoxychorismate + H2O in the cytosol. PABB (EC 2.6.1.85), no gene assigned.

Pyrimidine catabolism
- 5,6-dihydrouracil + NADP+ ⇌ H+ + NADPH + Uracil in the cytosol. Dihydrouracil dehydrogenase (NADP) (EC 1.3.1.2), encoded by WP_027455612.1.

Fatty acid synthesis
- Decanoyl-ACP (n-C10:0ACP) + 3 H+ + Malonyl-[acyl-carrier protein] + 2 NADPH → Acyl carrier protein + CO2 + Dodecanoyl-ACP (n-C12:0ACP) + H2O + 2 NADP+ in the cytosol. Fatty acid biosynthesis (n-C12:0), no gene assigned.

Respiratory chain
- NADP+ + Reduced ferredoxin ⇌ H+ + NADPH + Oxidized ferredoxin in the cytosol. FRDO (EC 1.18.1.2), encoded by WP_027454703.1 and WP_044109085.1.

Glycine, serine and threonine metabolism
- Glycine + H+ + Lipoylprotein → CO2 + S Aminomethyldihydrolipoylprotein in the cytosol. Glycine-cleavage complex (EC 1.4.4.2), no gene assigned.
- NAD+ + Dihydrolipoyl carrier protein LarG → H+ + NADH + Lipoyl carrier protein LarG in the cytosol. Dihydrolipoamide dehydrogenase, no gene assigned.

One carbon pool by folate
- 5,6,7,8-Tetrahydrofolate + S Aminomethyldihydrolipoylprotein → 5,10-Methylenetetrahydrofolate + Ammonium + Dihydrolipolprotein in the cytosol. Glycine cleavage complex (EC 2.1.2.10), encoded by WP_027454926.1.

Glucan Metabolism
- 3 H2O + Beta-1,3/1,4-glucan (Barley, n=4, Glc beta1->3,4 Glc) → 4 D-Glucose in the cytosol. Glucan hydrolysis by beta-1,4- and beta-1,3 glucosidase, encoded by WP_027455317.1 or WP_052357029.1.
- 5 H2O + Beta-1,3/1,4-glucan (Barley, n=6, Glc beta1->3,4 Glc) → 6 D-Glucose in the cytosol. Glucan hydrolysis by beta-1,4- and beta-1,3 glucosidase, encoded by WP_027455317.1 or WP_052357029.1.

Glyoxylate Metabolism
- ATP + (R)-Glycerate → 3-Phospho-D-glycerate + ADP + H+ in the cytosol. Glycerate kinase (EC 2.7.1.31), no gene assigned.

Glycogen Metabolism
- 1124 H2O + Glycogen (n=1500 repeat units) (glc alpha 1,4/6 glc) → 750 D-Glucose + 375 Maltose in the extracellular space. Glycogen hydrolysis by samylases, encoded by WP_027455233.1.

Glutathione metabolism
- 2 Reduced glutathione + Hydrogen peroxide → Oxidized glutathione + 2 H2O in the cytosol. Glutathione peridoxase (EC 1.11.1.9), encoded by WP_027450462.1 or WP_027455822.1 or WP_081778383.1.

Tyrosine metabolism
- 2-Hydroxyhepta-2-4-dienedioate ⇌ 2-Oxohept-3-ene-1,7-dioate in the cytosol. 2-hydroxyhepta-2,4-diene-1,7-dioate isomerase, encoded by WP_027451110.1.
- H2O + 2-Oxohept-3-ene-1,7-dioate → 2,4-Dihydroxyhept-2-enedioate in the cytosol. 2-oxo-hept-3-ene-1,7-dioate hydratase (EC 4.2.1.-), no gene assigned.

Carbohydrates and related molecules
- 3 H2O + Alpha L Arabinan → 3 L-Arabinose in the extracellular space. Alpha N arabinofuranosidase, encoded by WP_027454954.1.

Anaplerotic Pathway
- Menaquinol 8 + 2 Pyruvate + Dihydrolipoyl carrier protein LarG ⇌ 2 D-Lactate + Menaquinone 8 + Lipoyl carrier protein LarG in the cytosol. Lactate dehydrogenase, no gene assigned.

Laminarine Metabolism
- H2O + Laminaribiose → 2 D-Glucose in the cytosol. Laminaribiase, encoded by WP_027455317.1.
- 14 H2O + Laminarin (n=30 repeat units, beta -1,3 glc) → 15 Laminaribiose in the extracellular space. Laminarinase (extracellular), encoded by WP_052357029.1.

Fructose and mannose metabolism
- GTP + H+ + D-Mannose 1-phosphate → GDP-D-mannose + Diphosphate in the cytosol. Mannose 1 phosphate guanylyltransferase (EC 2.7.7.13), encoded by WP_027455204.1.
- H+ [extracellular space] + L-Rhamnose [extracellular space] → H+ [cytosol] + L-Rhamnose [cytosol]. L-rhamnose transport via proton symport, encoded by WP_027454819.1.

Terpenoid backbone biosynthesis
- 2-C-methyl-D-erythritol 2,4-cyclodiphosphate + NADPH → 1-hydroxy-2-methyl-2-(E)-butenyl 4-diphosphate + H2O + NADP+ in the cytosol. 2C-methyl-D-erythritol 2,4 cyclodiphosphate dehydratase, encoded by WP_027454725.1.

Other
- H+ + Ammonia ⇌ Ammonium in the cytosol. Ammomnium proton dissociation, spontaneous (no gene).

Biomass and maintenance functions
- ATP + H2O → ADP + H+ + Phosphate in the cytosol. Nucleoside-triphosphatase (ATP) (EC 3.6.4.9), encoded by WP_027449551.1 or WP_027454867.1 or WP_027455953.1.
- ATP + H2O → ADP + H+ + Phosphate in the cytosol. ATP maintenance requirement (EC 3.6.1.15, 3.6.1.3, 3.6.1.5), spontaneous (no gene).

TCA cycle
- 2-Oxoglutarate + CoA + H+ + Oxidized ferredoxin → CO2 + Succinyl-CoA + Reduced ferredoxin in the cytosol. 2-oxoglutarate synthase (rev) (EC 1.2.7.3), no gene assigned.
- NAD+ + Dihydrolipoamide → H+ + NADH + Lipoamide in the cytosol. Pyruvate dehydrogenase (dihydrolipoamide dehydrogenase) reversible (EC 1.8.1.4), encoded by WP_027454922.1.

Gluconeogenesis
- H+ + Pyruvate + Lipoamide → CO2 + S-Acetyldihydrolipoamide in the cytosol. Pyruvate dehydrogenase (lipoamide) (EC 1.2.4.1), no gene assigned.
- CoA + S-Acetyldihydrolipoamide ⇌ Acetyl-CoA + Dihydrolipoamide in the cytosol. Pyruvate dehydrogenase (dihydrolipoamide) reversible (EC 2.3.1.12), no gene assigned.

Raffinose Metabolism
- H2O + Raffinose → D-Fructose + Melibiose in the cytosol. Raffinose hydrolyzing enzyme (EC 3.2.1.26), encoded by WP_027455430.1.

Cofactor Metabolism
- Isochorismate + Succinic semialdehyde → 2-Succinyl-6-hydroxy-2,4-cyclohexadiene-1-carboxylate + Pyruvate in the cytosol. SHCHCS, encoded by WP_027456003.1.

Glycogen and sucrose metabolism
- D-Fructose 6-phosphate + UDPglucose → H+ + Sucrose 6-phosphate + UDP in the cytosol. Sucrose phosphate synthase (EC 2.4.1.14), encoded by WP_027455245.1.

Alanine, aspartate and glutamate metabolism
- Pyruvate + L-Serine ⇌ L-Alanine + Hydroxypyruvate in the cytosol. Serine-pyruvate aminotransferase (EC 2.6.1.51), encoded by WP_027454656.1.

Glyoxylate and dicarboxylate metabolism
- Glyoxylate + L-Serine ⇌ Glycine + Hydroxypyruvate in the cytosol. Serine-glyoxilate aminotransferase (EC 2.6.1.45), no gene assigned.

Oxidoreduction of electron transfer metabolites
- H+ + NADPH + Succinyl-CoA ⇌ CoA + NADP+ + Succinic semialdehyde in the cytosol. Succinyl-coA reductase (NADPH) (EC 1.2.1.76), no gene assigned.

FUM transport
- Succinate [cytosol] + Fumarate [extracellular space] ⇌ Fumarate [cytosol] + Succinate [extracellular space]. Succinate:fumarate antiporter, encoded by WP_027449309.1.

Lipopolysaccharide biosynthesis
- DTDP-L-rhamnose + NADP+ ⇌ DTDP-4-dehydro-6-deoxy-L-mannose + H+ + NADPH in the cytosol. DTDP-4-dehydrorhamnose reductase (EC 1.1.1.133), encoded by WP_027450265.1.

Cofactor and Prosthetic Group Metabolism
- Hydrogen peroxide + Reduced thioredoxin → 2 H2O + Oxidized thioredoxin in the cytosol. Hydrogen peroxide reductase (thioredoxin) (EC 1.11.1.16), encoded by (WP_027449039.1 and WP_027450413.1) or (WP_027450413.1 and WP_052342061.1).

Glycine, serine, alanine, and threonine metabolism
- L-Allo-threonine → Acetaldehyde + Glycine in the cytosol. L-allo-Threonine Aldolase (EC 4.1.2.5), encoded by WP_027450494.1.
- L-Threonine → Acetaldehyde + Glycine in the cytosol. Threonine aldolase (EC 4.1.2.5), encoded by WP_027450494.1.